# 2-Oxocarboxylic acid metabolism - Streptococcus suis D12 (serotype 9)
KEGG pathway ssk01210
Organism: Streptococcus suis D12 (serotype 9) (Prokaryotes > Bacteria > Bacilli > Streptococcus)
Projected from a reference pathway through KEGG orthologs, so not all of it need apply to this organism.
Class: Pathway map

Valine/isoleucine biosynthesis, pyruvate => valine / 2-oxobutanoate => isoleucine (module M00019, complete in this genome):
1. Pyruvate => (S)-2-Acetolactate. (S)-2-Acetolactate + CO2 <=> 2 Pyruvate (R00226, EC 2.2.1.6). Catalysed by acetolactate synthase I/II/III large subunit: SSUD12_1861; acetolactate synthase I/III small subunit: ilvH (SSUD12_1860).
2. (S)-2-Acetolactate <=> 3-Hydroxy-3-methyl-2-oxobutanoic acid (R05071, EC 1.1.1.86). Catalysed by ketol-acid reductoisomerase: SSUD12_1859.
3. 3-Hydroxy-3-methyl-2-oxobutanoic acid => (R)-2,3-Dihydroxy-3-methylbutanoate. (R)-2,3-Dihydroxy-3-methylbutanoate + NADP+ <=> 3-Hydroxy-3-methyl-2-oxobutanoic acid + NADPH + H+ (R04440, EC 1.1.1.86). Catalysed by ketol-acid reductoisomerase: SSUD12_1859.
- Alternative to steps 2-3: (S)-2-Acetolactate => (R)-2,3-Dihydroxy-3-methylbutanoate. (R)-2,3-Dihydroxy-3-methylbutanoate + NADP+ <=> (S)-2-Acetolactate + NADPH + H+ (R04439, EC 1.1.1.86). Catalysed by ketol-acid reductoisomerase: SSUD12_1859.
4. (R)-2,3-Dihydroxy-3-methylbutanoate => 3-Methyl-2-oxobutanoic acid. (R)-2,3-Dihydroxy-3-methylbutanoate <=> 3-Methyl-2-oxobutanoic acid + H2O (R04441, EC 4.2.1.9). Catalysed by dihydroxy-acid dehydratase: SSUD12_1864.
5. 3-Methyl-2-oxobutanoic acid <=> L-Valine. L-Valine + 2-Oxoglutarate <=> 3-Methyl-2-oxobutanoic acid + L-Glutamate (R01214, EC 2.6.1.42). Catalysed by branched-chain amino acid aminotransferase: SSUD12_1058.
6. New starting compound: 2-Oxobutanoate => (S)-2-Aceto-2-hydroxybutanoate. Pyruvate + 2-Oxobutanoate <=> (S)-2-Aceto-2-hydroxybutanoate + CO2 (R08648, EC 2.2.1.6). Catalysed by acetolactate synthase I/II/III large subunit: SSUD12_1861; acetolactate synthase I/III small subunit: ilvH.
7. (S)-2-Aceto-2-hydroxybutanoate <=> (R)-3-Hydroxy-3-methyl-2-oxopentanoate (R05069, EC 1.1.1.86). Catalysed by ketol-acid reductoisomerase: SSUD12_1859.
8. (R)-3-Hydroxy-3-methyl-2-oxopentanoate => (R)-2,3-Dihydroxy-3-methylpentanoate. (R)-2,3-Dihydroxy-3-methylpentanoate + NADP+ <=> (R)-3-Hydroxy-3-methyl-2-oxopentanoate + NADPH + H+ (R05068, EC 1.1.1.86). Catalysed by ketol-acid reductoisomerase: SSUD12_1859.
9. (R)-2,3-Dihydroxy-3-methylpentanoate => (S)-3-Methyl-2-oxopentanoic acid. (R)-2,3-Dihydroxy-3-methylpentanoate <=> (S)-3-Methyl-2-oxopentanoic acid + H2O (R05070, EC 4.2.1.9). Catalysed by dihydroxy-acid dehydratase: SSUD12_1864.
10. (S)-3-Methyl-2-oxopentanoic acid <=> L-Isoleucine. L-Isoleucine + 2-Oxoglutarate <=> (S)-3-Methyl-2-oxopentanoic acid + L-Glutamate (R02199, EC 2.6.1.42). Catalysed by branched-chain amino acid aminotransferase: SSUD12_1058.

Citrate cycle, first carbon oxidation, oxaloacetate => 2-oxoglutarate (module M00010, complete in this genome):
1. Oxaloacetate + Acetyl-CoA => Citrate. Citrate + CoA <=> Acetyl-CoA + H2O + Oxaloacetate (R00351, EC 2.3.3.5). Catalysed by 2-methylcitrate synthase: SSUD12_0731.
2. Citrate => Isocitrate. Citrate <=> cis-Aconitate + H2O (R01325, EC 4.2.1.3). Catalysed by aconitate hydratase A / 2-methylisocitrate dehydratase: acnA (SSUD12_0730). Then: Isocitrate <=> cis-Aconitate + H2O (R01900, EC 4.2.1.3). Catalysed by aconitate hydratase A / 2-methylisocitrate dehydratase: acnA. Alternatively: Citrate <=> Isocitrate (R01324, EC 4.2.1.3). Catalysed by aconitate hydratase A / 2-methylisocitrate dehydratase: acnA.
3. Isocitrate => 2-Oxoglutarate. Isocitrate + NADP+ <=> Oxalosuccinate + NADPH + H+ (R01899, EC 1.1.1.42). Catalysed by isocitrate dehydrogenase: icd (SSUD12_0732). Then: Oxalosuccinate <=> 2-Oxoglutarate + CO2 (R00268, EC 1.1.1.42). Catalysed by isocitrate dehydrogenase: icd. Alternatively: Isocitrate + NADP+ <=> 2-Oxoglutarate + CO2 + NADPH + H+ (R00267, EC 1.1.1.42). Catalysed by isocitrate dehydrogenase: icd.

Leucine biosynthesis, 2-oxoisovalerate => 2-oxoisocaproate (module M00432, complete in this genome):
1. 3-Methyl-2-oxobutanoic acid + Acetyl-CoA => alpha-Isopropylmalate. alpha-Isopropylmalate + CoA <=> Acetyl-CoA + 3-Methyl-2-oxobutanoic acid + H2O (R01213, EC 2.3.3.13). Catalysed by 2-isopropylmalate synthase: SSUD12_1915.
2. alpha-Isopropylmalate => (2R,3S)-3-Isopropylmalate. alpha-Isopropylmalate <=> 2-Isopropylmaleate + H2O (R03968, EC 4.2.1.33). Catalysed by 3-isopropylmalate/(R)-2-methylmalate dehydratase large subunit: leuC (SSUD12_1913); 3-isopropylmalate/(R)-2-methylmalate dehydratase small subunit: leuD (SSUD12_1912). Then: (2R,3S)-3-Isopropylmalate <=> 2-Isopropylmaleate + H2O (R04001, EC 4.2.1.33). Catalysed by 3-isopropylmalate/(R)-2-methylmalate dehydratase large subunit: leuC; 3-isopropylmalate/(R)-2-methylmalate dehydratase small subunit: leuD.
3. (2R,3S)-3-Isopropylmalate => 4-Methyl-2-oxopentanoate. (2R,3S)-3-Isopropylmalate + NAD+ <=> (2S)-2-Isopropyl-3-oxosuccinate + NADH + H+ (R04426, EC 1.1.1.85). Catalysed by 3-isopropylmalate dehydrogenase: SSUD12_1914. Then: 4-Methyl-2-oxopentanoate + CO2 <=> (2S)-2-Isopropyl-3-oxosuccinate (R01652). Non-enzymatic.

Isoleucine biosynthesis, pyruvate => 2-oxobutanoate (module M00535, partly present):
1. Pyruvate => (R)-2-Methylmalate. Reaction R07399. No gene is listed for this step.
2. (R)-2-Methylmalate => 2-Methylmaleate. (R)-2-Methylmalate <=> 2-Methylmaleate + H2O (R03896, EC 4.2.1.35). Catalysed by 3-isopropylmalate/(R)-2-methylmalate dehydratase large subunit: leuC; 3-isopropylmalate/(R)-2-methylmalate dehydratase small subunit: leuD.
3. 2-Methylmaleate => D-erythro-3-Methylmalate. 2-Methylmaleate + H2O <=> D-erythro-3-Methylmalate (R03898, EC 4.2.1.35). Catalysed by 3-isopropylmalate/(R)-2-methylmalate dehydratase large subunit: leuC; 3-isopropylmalate/(R)-2-methylmalate dehydratase small subunit: leuD.
4. D-erythro-3-Methylmalate => 2-Oxobutanoate. 2-Oxobutanoate + CO2 + NADH + H+ <=> D-erythro-3-Methylmalate + NAD+ (R00994, EC 1.1.1.85). Catalysed by 3-isopropylmalate dehydrogenase: SSUD12_1914.

Further reactions:
- L-Aspartate => 4-Phospho-L-aspartate. ATP + L-Aspartate <=> ADP + 4-Phospho-L-aspartate (R00480, EC 2.7.2.4). Catalysed by aspartate kinase: SSUD12_1774.
- 4-Phospho-L-aspartate => L-Aspartate 4-semialdehyde. L-Aspartate 4-semialdehyde + Orthophosphate + NADP+ <=> 4-Phospho-L-aspartate + NADPH + H+ (R02291, EC 1.2.1.11). Catalysed by aspartate-semialdehyde dehydrogenase: SSUD12_1095.
- 2-Oxoglutarate <=> L-Glutamate. L-Alanine + 2-Oxoglutarate <=> Pyruvate + L-Glutamate (R00258, EC 2.6.1.2). Catalysed by alanine-synthesizing transaminase: SSUD12_0338.
- 2-Oxoglutarate => Succinyl-CoA. 2-Oxoglutarate + CoA + NAD+ <=> Succinyl-CoA + CO2 + NADH + H+ (R08549, EC 1.2.1.105). Catalysed by dihydrolipoyl dehydrogenase: SSUD12_1812.
- 2-Oxoadipate => Glutaryl-CoA. 2-Oxoadipate + CoA + NAD+ <=> Glutaryl-CoA + CO2 + NADH + H+ (R01933, EC 1.2.1.-). Catalysed by dihydrolipoyl dehydrogenase: SSUD12_1812.
- Pyruvate => Acetyl-CoA. Pyruvate + CoA + NAD+ <=> Acetyl-CoA + CO2 + NADH + H+ (R00209, EC 1.2.1.104). Catalysed by pyruvate dehydrogenase E1 component subunit alpha: pdhA (SSUD12_1815); pyruvate dehydrogenase E1 component subunit beta: SSUD12_1814; dihydrolipoyl dehydrogenase: SSUD12_1812; pyruvate dehydrogenase E2 component (dihydrolipoyllysine-residue acetyltransferase): SSUD12_1813.
- (S)-2-Acetolactate => (R)-Acetoin. (S)-2-Acetolactate <=> (R)-Acetoin + CO2 (R02948, EC 4.1.1.5). Catalysed by acetolactate decarboxylase: SSUD12_1469.
- 3-Methyl-2-oxobutanoic acid => 2-Methylpropanoyl-CoA. 3-Methyl-2-oxobutanoic acid + CoA + NAD+ <=> 2-Methylpropanoyl-CoA + CO2 + NADH + H+ (R01210, EC 1.2.1.25). Catalysed by dihydrolipoyl dehydrogenase: SSUD12_1812.
- 2-Oxobutanoate <=> (S)-2-Aminobutanoate. (S)-2-Aminobutanoate + 2-Oxoglutarate <=> 2-Oxobutanoate + L-Glutamate (R10991, EC 2.6.1.42). Catalysed by branched-chain amino acid aminotransferase: SSUD12_1058.
- (S)-3-Methyl-2-oxopentanoic acid => (S)-2-Methylbutanoyl-CoA. (S)-3-Methyl-2-oxopentanoic acid + CoA + NAD+ <=> (S)-2-Methylbutanoyl-CoA + CO2 + NADH + H+ (R03171, EC 1.2.1.25). Catalysed by dihydrolipoyl dehydrogenase: SSUD12_1812.
- alpha-Isopropylmalate => (2R,3S)-3-Isopropylmalate. (2R,3S)-3-Isopropylmalate <=> alpha-Isopropylmalate (R10170, EC 4.2.1.33). Catalysed by 3-isopropylmalate/(R)-2-methylmalate dehydratase large subunit: leuC; 3-isopropylmalate/(R)-2-methylmalate dehydratase small subunit: leuD.
- (2R,3S)-3-Isopropylmalate => 4-Methyl-2-oxopentanoate. (2R,3S)-3-Isopropylmalate + NAD+ <=> 4-Methyl-2-oxopentanoate + CO2 + NADH + H+ (R10052, EC 1.1.1.85). Catalysed by 3-isopropylmalate dehydrogenase: SSUD12_1914.
- 4-Methyl-2-oxopentanoate <=> L-Leucine. L-Leucine + 2-Oxoglutarate <=> 4-Methyl-2-oxopentanoate + L-Glutamate (R01090, EC 2.6.1.42). Catalysed by branched-chain amino acid aminotransferase: SSUD12_1058.
- 4-Methyl-2-oxopentanoate => 3-Methylbutanoyl-CoA. 4-Methyl-2-oxopentanoate + CoA + NAD+ <=> 3-Methylbutanoyl-CoA + CO2 + NADH + H+ (R01651, EC 1.2.1.25). Catalysed by dihydrolipoyl dehydrogenase: SSUD12_1812.
- 2-(2'-Methylthio)ethylmalic acid <=> 3-(2'-Methylthio)ethylmalic acid (R08620, EC 4.2.1.170). Catalysed by 3-isopropylmalate/(R)-2-methylmalate dehydratase large subunit: leuC.
- Links 2-Oxo-5-methylthiopentanoic acid and Homomethionine. 2-Oxo-5-methylthiopentanoic acid + L-Amino acid <=> Homomethionine + 2-Oxo acid (R08622, EC 2.6.1.-). Catalysed by branched-chain amino acid aminotransferase: SSUD12_1058.
- 2-(3'-Methylthio)propylmalic acid <=> 3-(3'-Methylthio)propylmalic acid (R08624, EC 4.2.1.170). Catalysed by 3-isopropylmalate/(R)-2-methylmalate dehydratase large subunit: leuC.
- Links 2-Oxo-6-methylthiohexanoic acid and Dihomomethionine. 2-Oxo-6-methylthiohexanoic acid + L-Amino acid <=> Dihomomethionine + 2-Oxo acid (R08626, EC 2.6.1.-). Catalysed by branched-chain amino acid aminotransferase: SSUD12_1058.
- 2-(4'-Methylthio)butylmalic acid <=> 3-(4'-Methylthio)butylmalic acid (R08628, EC 4.2.1.170). Catalysed by 3-isopropylmalate/(R)-2-methylmalate dehydratase large subunit: leuC.
- 2-(5'-Methylthio)pentylmalic acid <=> 3-(5'-Methylthio)pentylmalic acid (R08634, EC 4.2.1.170). Catalysed by 3-isopropylmalate/(R)-2-methylmalate dehydratase large subunit: leuC.
- 2-(6'-Methylthio)hexylmalic acid <=> 3-(6'-Methylthio)hexylmalic acid (R08641, EC 4.2.1.170). Catalysed by 3-isopropylmalate/(R)-2-methylmalate dehydratase large subunit: leuC.
- 2-(7'-Methylthio)heptylmalic acid <=> 3-(7'-Methylthio)heptylmalic acid (R08645, EC 4.2.1.170). Catalysed by 3-isopropylmalate/(R)-2-methylmalate dehydratase large subunit: leuC.

Modules complete in this genome:
- Valine/isoleucine biosynthesis, pyruvate => valine / 2-oxobutanoate => isoleucine (M00019)
- Citrate cycle, first carbon oxidation, oxaloacetate => 2-oxoglutarate (M00010)
- Leucine biosynthesis, 2-oxoisovalerate => 2-oxoisocaproate (M00432)
- Pyruvate oxidation, pyruvate => acetyl-CoA (M00307)
